One subsystem of LPL_AU3 (Devlin-Moyer/macaw), a genome-scale metabolic model of Lactiplantibacillus plantarum WCFS1: 31 reactions and 60 genes.

reaction | equation | compartment | EC | gene rule | PMID
Maltodextrin glucosidase (maltotriose) | H2O + Maltotriose C18H32O16 => D-Glucose + Maltose C12H22O11 | cytosol | 3.2.1.20 | (lp_0025) or (lp_2757) or (lp_3534) or (lp_0263) | -
Hexokinase (D-glucose:ATP) | ATP C10H12N5O13P3 + D-Glucose => H+ + ADP C10H12N5O10P2 + D-Glucose 6-phosphate | cytosol | 2.7.1.1, 2.7.1.2 | lp_1573 | -
Glucose-6-phosphate isomerase | D-Glucose 6-phosphate <=> D-Fructose 6-phosphate | cytosol | 5.3.1.9 | lp_2502 | -
Sucrose phosphate synthase | D-Fructose 6-phosphate + UDPglucose => UDP C9H11N2O12P2 + H+ + Sucrose 6-phosphate | cytosol | 2.4.1.14 | (lp_2601) or (lp_0026) or (lp_1723) or (lp_3537) or (lp_0824) or (lp_1353) or (lp_2913) or (lp_2787) or (lp_0475) or (lp_2759) or (lp_0805) or (lp_3237) or (lp_1876) or (lp_0395) or (lp_0397) | -
Beta-fructofuranosidase | H2O + Sucrose 6-phosphate => D-Fructose + D-Glucose 6-phosphate | cytosol | 3.2.1.26 | lp_0187 | -
Hexokinase (D-fructose:ATP) | ATP C10H12N5O13P3 + D-Fructose => ADP C10H12N5O10P2 + D-Fructose 6-phosphate + H+ | cytosol | 2.7.1.1, 2.7.1.4 | (lp_0441) or (lp_3630) or (lp_2595) or (lp_2965) or (lp_3567) or (lp_2251) or (lp_3660) or (lp_3637) or (lp_0184) | -
Glucose 6 phosphate isomerase | Beta D glucose 6 phosphate C6H11O9P <=> D-Fructose 6-phosphate | cytosol | 5.3.1.9 | lp_2502 | -
Glucose-6-phosphate phosphatase | H2O + D-Glucose 6-phosphate => D-Glucose + Phosphate | cytosol | 3.1.3.58, 3.1.3.9 | (lp_0395) or (lp_2913) or (lp_3567) or (lp_3630) or (lp_0441) or (lp_2965) or (lp_2595) or (lp_0026) | -
Phosphoglucomutase | D-Glucose 1-phosphate <=> D-Glucose 6-phosphate | cytosol | 5.4.2.2, 5.4.2.5, 5.4.2.8 | (lp_0764) or (lp_0027) or (lp_0066) or (lp_0820) | -
Glucose 6 phosphate isomerase | D-Glucose 6-phosphate <=> Beta D glucose 6 phosphate C6H11O9P | cytosol | 5.1.3.15, 5.3.1.9 | lp_2502 | -
Sucrose-phosphate phosphatase | Sucrose 6-phosphate + H2O => Sucrose C12H22O11 + Phosphate | cytosol | 3.1.3.24 | (lp_2601) or (lp_0026) or (lp_1723) or (lp_3537) or (lp_0824) or (lp_1353) or (lp_2913) or (lp_2787) or (lp_0475) or (lp_2759) or (lp_0805) or (lp_3237) or (lp_1876) or (lp_0395) or (lp_0397) | -
Sucrose hydrolyzing enzyme | H2O + Sucrose C12H22O11 => D-Fructose + D-Glucose | cytosol | 2.4.1.10, 2.4.1.4, 2.4.1.9 | (lp_0187) or (lp_0263) | -
Maltose trehalose isomerase | Trehalose <=> Maltose C12H22O11 | cytosol | 5.4.99.16 | (lp_0174) or (lp_0189) or (lp_3627) or (lp_0193) or (lp_3220) or (lp_3641) or (lp_0263) | -
Raffinose hydrolyzing enzyme | H2O + Raffinose C18H32O16 => Melibiose C12H22O11 + D-Fructose | cytosol | 3.2.1.26 | lp_0187 | -
GDP-mannose phyrophosphatase | GDP-D-mannose + H2O => GMP C10H12N5O8P + 2 H+ + D-Mannose 1-phosphate | cytosol | 3.6.1.-, 3.6.1.21 | (lp_2762) or (lp_2183) | -
UDPglucose pyrophosphohydrolase | H2O + UDPglucose => D-Glucose 1-phosphate + UMP C9H11N2O9P + 2 H+ | periplasm | 3.6.1.45, 3.6.1.8, 3.6.1.9 | lp_2237 | -
Arbutin 6-phosphate glucohydrolase | Arbutin 6-phosphate + H2O => Hydroquinone + D-Glucose 6-phosphate | cytosol | 3.2.1.86 | (lp_2778) or (lp_0440) or (lp_2777) or (lp_3512) or (lp_3132) or (lp_3526) or (lp_0906) | -
Raffinose hydrolase | H2O + Raffinose C18H32O16 => D-Fructose + Melibiose C12H22O11 | periplasm | 3.2.1.26 | lp_0187 | -
NAD diphosphatase | H2O + Nicotinamide adenine dinucleotide => AMP C10H12N5O7P + NMN C11H14N2O8P + 2 H+ | cytosol | 3.6.1.22, 3.6.1.9 | (lp_3123) or (lp_1145) | -
Trehalose-6-phosphate hydrolase | H2O + Alpha,alpha'-Trehalose 6-phosphate => D-Glucose 6-phosphate + D-Glucose | cytosol | 3.2.1.122, 3.2.1.93 | (lp_0193) or (lp_3641) or (lp_0189) or (lp_3627) or (lp_0263) | -
6-phospho-beta-glucosidase | H2O + Salicin 6-phosphate => 2-(Hydroxymethyl)phenol + D-Glucose 6-phosphate | cytosol | 3.2.1.86 | (lp_2778) or (lp_0440) or (lp_2777) | -
Maltodextrin phosphorylase (maltoheptaose) | Maltoheptaose + Phosphate <=> D-Glucose 1-phosphate + Maltohexaose | cytosol | 2.4.1.1 | lp_0024 | -
UTP-glucose-1-phosphate uridylyltransferase (irreversible) | D-Glucose 1-phosphate + H+ + UTP C9H11N2O15P3 => Diphosphate + UDPglucose | cytosol | 2.7.7.64, 2.7.7.9 | (lp_0757) or (lp_1186) | -
Glucose-1-phosphate adenylyltransferase | ATP C10H12N5O13P3 + D-Glucose 1-phosphate + H+ => ADPglucose C16H23N5O15P2 + Diphosphate | cytosol | 2.7.7.27 | (lp_0021 and lp_0022) or (lp_0021) or (lp_0022) or (lp_0757) | -
Glycogen synthase (ADPGlc) | ADPglucose C16H23N5O15P2 => ADP C10H12N5O10P2 + Glycogen C6H10O5 + H+ | cytosol | 2.4.1.21 | lp_0020 and lp_0023 | -
1,4-alpha-glucan branching enzyme (glycogen -> bglycogen) | Glycogen C6H10O5 => Branching glycogen | cytosol | 2.4.1.18 | lp_0020 | -
Glycogen phosphorylase | Branching glycogen + Phosphate => D-Glucose 1-phosphate | cytosol | 2.4.1.1 | lp_0024 | -
Maltodextrin phosphorylase (maltopentaose) | Phosphate + Maltopentaose <=> D-Glucose 1-phosphate + Maltotetraose | cytosol | 2.4.1.1 | lp_0024 | -
Maltodextrin phosphorylase (maltohexaose) | Phosphate + Maltohexaose <=> Maltopentaose + D-Glucose 1-phosphate | cytosol | 2.4.1.1 | lp_0024 | -
Maltodextrin glucosidase (maltopentaose) | Maltopentaose + H2O => D-Glucose + Maltotetraose | cytosol | 3.2.1.20, 3.2.1.74 | (lp_0025) or (lp_2757) or (lp_3534) or (lp_0263) | -
ADPglucose diphosphatase | ADPglucose C16H23N5O15P2 + H2O => AMP C10H12N5O7P + D-Glucose 1-phosphate + 2 H+ | cytosol | 3.6.1.13, 3.6.1.21, 3.6.1.9 | (lp_2762) or (lp_2183) | -

Subsystem: map00500